Tetrahydrobiopterin metabolism in Salmonella enterica subsp enterica serovar Enteritidis str CVM 56 3991
Subsystem of AGORA2 Salmonella enterica subsp enterica serovar Enteritidis str CVM 56 3991, a genome-scale metabolic model of Salmonella enterica subsp enterica serovar Enteritidis str CVM 56 3991, version 2.01. It holds 3 reactions and 2 genes.

1. 6, 7-Dihydropteridine Reductase, EC 1.5.1.34
   6,7-dihydrobiopterin + H+ + NADH -> NAD+ + 5,6,7,8-tetrahydrobiopterin  (cytosol)
   Genes: SEEE3991_RS29860

2. GTP Cyclohydrolase I, EC 3.5.4.16
   GTP + H2O -> 7,8-dihydroneopterin 3-triphosphate(4-) + Formate + H+  (cytosol)
   Genes: 925128.3.518_1.peg

3. NADPH:6, 7-Dihydropteridine Oxidoreductase Ec:1.5.1.34
   6,7-dihydrobiopterin + H+ + NADPH -> NADP+ + 5,6,7,8-tetrahydrobiopterin  (cytosol)
   Genes: SEEE3991_RS29860